filtered-Reactions.tbl (DriesClose/Validation-PaRMMoSaHN): L-ornithine biosynthesis II
Organism: an organism or community that the file does not name
3 reactions and 2 genes.

1. ATP:L-glutamate 5-phosphotransferase, EC 2.7.2.11
   ATP + L-Glutamate ⇌ ADP + L-Glutamyl 5-phosphate  (cytosol)
   Genes: OCPOBL_08150

2. L-glutamate-5-semialdehyde:NADP+ 5-oxidoreductase (phosphorylating), EC 1.2.1.41
   H+ + NADPH + L-Glutamyl 5-phosphate → Phosphate + NADP + L-Glutamate5-semialdehyde  (cytosol)
   Genes: OCPOBL_13910

3. (S)-4-Amino-5-oxopentanoate:NADP+ 5-oxidoreductase, EC 1.2.1.41
   NADPH + L-Glutamyl 1-phosphate → Phosphate + NADP + L-Glutamate1-semialdehyde  (cytosol)
   Genes: OCPOBL_13910